Path2Models BMID000000140882: Peptidoglycan biosynthesis
Organism: Streptococcus pyogenes serotype M1 (strain ATCC BAA-947 / MGAS5005)
17 reactions and 27 genes.
The model assigns no subsystems; reactions are grouped by the KEGG pathway of their KEGG reaction, so a group may be only a fragment of its pathway. Arrows are two-way because the pipeline did not curate directions.

1. UDP-N-acetylmuramoyl-L-alanyl-D-glutamyl-meso-2,6-diaminoheptanedioate:D-alanyl-D-alanine ligase(ADP-forming) (MNXR5251_i), EC 6.3.2.10, 6.3.2.15
   H(+) + UDP-N-acetylmuramoyl-L-alanyl-D-glutamyl-6-carboxy-L-lysyl-D-alanyl-D-alanine + ADP + phosphate <=> UDP-N-acetylmuramoyl-L-alanyl-D-gamma-glutamyl-meso-2,6-diaminoheptanedioate(4-) + ATP + D-alanyl-D-alanine  (intracellular)
   Genes: M5005_Spy_1157 or MetaCyc_GHFC_1216_MONOMER
   KEGG R04617

2. D-alanine:D-alanine ligase (ADP-forming) (MNXR614_i), EC 6.3.2.4
   H(+) + D-alanyl-D-alanine + ADP + phosphate <=> 2 D-alanine zwitterion + ATP  (intracellular)
   Genes: M5005_Spy_1158 or MetaCyc_GHFC_1217_MONOMER
   KEGG R01150

3. UDP-N-acetylmuramoyl-L-alanyl-D-glutamyl-L-lysine:alanyl-D-alanine ligase (ADP-forming) (MNXR56012_i), EC 6.3.2.10
   H(+) + ADP + UDP-N-acetyl-alpha-D-muramoyl-L-alanyl-gamma-D-glutamyl-L-lysyl-D-alanyl-D-alanine + phosphate <=> ATP + D-alanyl-D-alanine + UDP-N-acetylmuramoyl-L-alanyl-D-gamma-glutamyl-L-lysine(3-)  (intracellular)
   Genes: M5005_Spy_1157
   KEGG R04573

4. UDP-N-acetylmuramoyl-L-alanyl-D-glutamate:L-lysine gamma-ligase (ADP-forming) (MNXR55972_i), EC 6.3.2.7
   H(+) + ADP + UDP-N-acetylmuramoyl-L-alanyl-D-gamma-glutamyl-L-lysine(3-) + phosphate <=> ATP + L-lysinium(1+) + UDP-N-acetylmuramoyl-L-alanyl-D-glutamate(4-)  (intracellular)
   Genes: M5005_Spy_0325 or MetaCyc_GHFC_381_MONOMER
   KEGG R02786

5. UDP-N-acetylmuramoyl-L-alanyl-D-glutamate:(L)-meso-2,6-diaminoheptanedioate gamma-ligase (ADP-forming) (MNXR5186_i), EC 6.3.2.13
   H(+) + UDP-N-acetylmuramoyl-L-alanyl-D-gamma-glutamyl-meso-2,6-diaminoheptanedioate(4-) + ADP + phosphate <=> ATP + meso-2,6-diaminopimelic acid dizwitterion + UDP-N-acetylmuramoyl-L-alanyl-D-glutamate(4-)  (intracellular)
   Genes: M5005_Spy_0760 or MetaCyc_GHFC_381_MONOMER or MetaCyc_GHFC_819_MONOMER
   KEGG R02788

6. UDP-N-acetylmuramoyl-L-alanine:D-glutamate ligase(ADP-forming) (MNXR5205_i), EC 6.3.2.9
   H(+) + ADP + phosphate + UDP-N-acetylmuramoyl-L-alanyl-D-glutamate(4-) <=> UDP-N-acetylmuramoyl-L-alaninate(3-) + ATP + D-glutamate  (intracellular)
   Genes: M5005_Spy_1253 or MetaCyc_GHFC_1312_MONOMER
   KEGG R02783

7. UDP-N-acetylmuramate:L-alanine ligase (ADP-forming) (MNXR55986_i), EC 6.3.2.8
   H(+) + UDP-N-acetylmuramoyl-L-alaninate(3-) + ADP + phosphate <=> ATP + L-alanine zwitterion + UDP-N-acetyl-alpha-D-muramate  (intracellular)
   Genes: M5005_Spy_0290 or MetaCyc_GHFC_346_MONOMER
   KEGG R03193

8. UDP-N-acetylmuramate:NADP+ oxidoreductase (MNXR56251_i), EC 1.1.1.158
   H(+) + NADH(2-) + UDP-N-acetyl-3-O-(1-carboxylatovinyl)-alpha-D-glucosamine <=> UDP-N-acetyl-alpha-D-muramate + NAD(+)  (intracellular)
   Genes: M5005_Spy_0825
   KEGG R03191

9. UDP-N-acetylmuramate:NADP+ oxidoreductase (MNXR55988_i), EC 1.1.1.158
   H(+) + UDP-N-acetyl-3-O-(1-carboxylatovinyl)-alpha-D-glucosamine + NADPH <=> NADP(+) + UDP-N-acetyl-alpha-D-muramate  (intracellular)
   Genes: M5005_Spy_0825 or MetaCyc_GHFC_884_MONOMER
   KEGG R03192

10. undecaprenyl-diphosphate phosphohydrolase (MNXR56541_i), EC 3.6.1.27
   H2O + Undecaprenyl diphosphate <=> H(+) + ditrans,octacis-undecaprenyl phosphate + phosphate  (intracellular)
   Genes: M5005_Spy_0238 or MetaCyc_GHFC_288_MONOMER
   KEGG R05627

11. UDPMurAc(oyl-L-Ala-D-gamma-Glu-L-Lys-D-Ala-D-Ala):undecaprenyl-phosphate phospho-N-acetylmuramoyl-pentapeptide-transferase (MNXR59903_i), EC 2.7.8.13
   undecaprenyldiphosphonato-N-acetylmuramoyl-L-alanyl-D-gamma-glutamyl-L-lysyl-D-alanyl-D-alanine + UMP(2-) <=> UDP-N-acetyl-alpha-D-muramoyl-L-alanyl-gamma-D-glutamyl-L-lysyl-D-alanyl-D-alanine + ditrans,octacis-undecaprenyl phosphate  (intracellular)
   Genes: M5005_Spy_1365
   KEGG R05629

12. UDP-N-acetylmuramoyl-L-alanyl-gamma-D-glutamyl-meso-2,6-diaminopimeloyl-D-alanyl-D-alanine:undecaprenyl-phosphate phospho-N-acetylmuramoyl-pentapeptide-transferase (MNXR36199_i), EC 2.7.8.13
   UDP-N-acetylmuramoyl-L-alanyl-D-glutamyl-6-carboxy-L-lysyl-D-alanyl-D-alanine + ditrans,octacis-undecaprenyl phosphate <=> N-acetylmuramoyl-L-alanyl-D-glutamyl-meso-2,6-diaminopimelyl-D-alanyl-D-alanine-diphosphoundecaprenol + UMP(2-)  (intracellular)
   Genes: M5005_Spy_1365 or MetaCyc_GHFC_1436_MONOMER
   KEGG R05630

13. UDP-N-acetyl-D-glucosamine:undecaprenyl-diphospho-N-acetylmuramoyl-L-alanyl-gamma-D-glutamyl-meso-2,6-diaminopimeloyl-D-alanyl-D-alanine 4-beta-N-acetylglucosaminlytransferase (MNXR55985_i), EC 2.4.1.227
   H(+) + N-acetylmuramoyl-L-alanyl-D-glutamyl-meso-2,6-diaminopimelyl-D-alanyl-D-alanine-diphosphoundecaprenyl-N-acetylglucosamine + UDP <=> N-acetylmuramoyl-L-alanyl-D-glutamyl-meso-2,6-diaminopimelyl-D-alanyl-D-alanine-diphosphoundecaprenol + UDP-N-acetyl-alpha-D-glucosamine(2-)  (intracellular)
   Genes: M5005_Spy_1252 or MetaCyc_GHFC_1311_MONOMER
   KEGG R05032, R06174

14. Phosphoenolpyruvate:UDP-N-acetyl-D-glucosamine 1-carboxyvinyl-transferase (MNXR55980_i), EC 2.5.1.7
   UDP-N-acetyl-alpha-D-glucosamine(2-) + phosphoenolpyruvate <=> UDP-N-acetyl-3-O-(1-carboxylatovinyl)-alpha-D-glucosamine + phosphate  (intracellular)
   Genes: M5005_Spy_0584 or M5005_Spy_1107 or MetaCyc_GHFC_640_MONOMER or MetaCyc_GHFC_1166_MONOMER
   KEGG R00660

15. UDP-N-acetyl-D-glucosamine:N-acetyl-alpha-D-muramyl(oyl-L-Ala-gamma-D-Glu-L-Lys-D-Ala-D-Ala)-diphosphoundecaprenol 4-beta-N-acetylglucosaminlytransferase (MNXR55984_i), EC 2.4.1.227
   H(+) + undecaprenyldiphosphonato-N-acetyl-(N-acetylglucosaminyl)muramoyl-L-alanyl-gamma-D-glutamyl-L-lysyl-D-alanyl-D-alanine + UDP <=> undecaprenyldiphosphonato-N-acetylmuramoyl-L-alanyl-D-gamma-glutamyl-L-lysyl-D-alanyl-D-alanine + UDP-N-acetyl-alpha-D-glucosamine(2-)  (intracellular)
   Genes: M5005_Spy_1252 or MetaCyc_GHFC_1311_MONOMER
   KEGG R05662, R06173

16. L-alanyl-tRNA:undecaprenyl-diphospho-N-acetylmuramoyl-(N-acetylglucosamine)-L-alanyl-gamma-D-glutamyl-L-lysyl-(L-alanyl)-D-alanyl-D-alanine alanyltransferase (MNXR60920_i), EC 2.3.2.-
   Undecaprenyl-diphospho-N-acetylmuramoyl-(N-acetylglucosamine)-L-alanyl-gamma-D-glutamyl-L-lysyl-(L-alanyl-L-alanyl)-D-alanyl-D-alanine + tRNA(Ala) <=> Undecaprenyl-diphospho-N-acetylmuramoyl-(N-acetylglucosamine)-L-alanyl-gamma-D-glutamyl-L-lysyl-(L-alanyl)-D-alanyl-D-alanine + Ala-tRNA(Ala)  (intracellular)
   Genes: M5005_Spy_0510
   KEGG R08780

17. L-alanyl-tRNA:undecaprenyl-diphospho-N-acetylmuramoyl-(N-acetylglucosamine)-L-alanyl-gamma-D-glutamyl-L-lysyl-D-alanyl-D-alanine N6-alanyltransferase (MNXR60919_i), EC 2.3.2.10
   undecaprenyldiphosphonato-N-acetyl-(N-acetylglucosaminyl)muramoyl-L-alanyl-gamma-D-glutamyl-L-lysyl-D-alanyl-D-alanine + Ala-tRNA(Ala) <=> Undecaprenyl-diphospho-N-acetylmuramoyl-(N-acetylglucosamine)-L-alanyl-gamma-D-glutamyl-L-lysyl-(L-alanyl)-D-alanyl-D-alanine + tRNA(Ala)  (intracellular)
   Genes: M5005_Spy_0511 or M5005_Spy_0920
   KEGG R08779

Genes: M5005_Spy_1157, MetaCyc_GHFC_1216_MONOMER, M5005_Spy_0760, MetaCyc_GHFC_381_MONOMER, MetaCyc_GHFC_819_MONOMER, M5005_Spy_0290, MetaCyc_GHFC_346_MONOMER, M5005_Spy_1253, MetaCyc_GHFC_1312_MONOMER, M5005_Spy_1158, MetaCyc_GHFC_1217_MONOMER, M5005_Spy_0584, M5005_Spy_1107, MetaCyc_GHFC_640_MONOMER, MetaCyc_GHFC_1166_MONOMER, M5005_Spy_0825, MetaCyc_GHFC_884_MONOMER, M5005_Spy_0238, MetaCyc_GHFC_288_MONOMER, M5005_Spy_1252, MetaCyc_GHFC_1311_MONOMER, M5005_Spy_1365, M5005_Spy_0325, MetaCyc_GHFC_1436_MONOMER, M5005_Spy_0510, M5005_Spy_0511, M5005_Spy_0920